ectocyc_23_juillet_correct_with_REVERSE (sthiele/pyasp): phospholipases
Organism: an organism or community that the file does not name
4 reactions.
The model file names no subsystems; reactions are grouped by the subsystem or pathway that their identifiers have in BiGG, VMH, KEGG or MetaCyc, so a group may be only a fragment of its pathway.

- a phosphatidylcholine: + H2O: H2O => a 1-lysophosphatidylcholine: + a fatty acid: + H+: H in the CCO-CYTOSOL. phosphatidylcholine 1-acylhydrolase, no gene assigned.
- a phosphatidylcholine: + H2O: H2O => a 2-lysophosphatidylcholine: + a fatty acid: + H+: H in the CCO-CYTOSOL. Lecithinase A, no gene assigned.
- a phosphatidylcholine: + H2O: H2O => a 1,2-diacyl-sn-glycerol-3-phosphate: + choline: C5H14NO + H+: H in the CCO-CYTOSOL. Phospholipase D, no gene assigned.
- a phosphatidylcholine: + H2O: H2O => phosphoryl-choline: C5H13NO4P + a 1,2-diacylglycerol: + H+: H in the CCO-CYTOSOL. Phosphatidylcholine cholinephosphohydrolase, no gene assigned.